Cardiolipin Biosynthesis CL(10:0/11:0/a-15:0/a-15:0) (SMP0176185)

Organism: Homo sapiens
Category: Metabolic

Reactions among these elements:
1. Dihydroxyacetone phosphate + NADH => Glycerol 3-phosphate + NAD; catalyst: Glycerol-3-phosphate dehydrogenase [NAD(+)], cytoplasmic (GPD1)
2. Decanoyl-CoA + Glycerol 3-phosphate => Coenzyme A + LysoPA(10:0/0:0); catalyst: Glycerol-3-phosphate acyltransferase (GPAM), glycerol-3-phosphate acyltransferase

Proteins:
Glycerol-3-phosphate dehydrogenase [NAD(+)], cytoplasmic (GPD1, P21695); 1-Acyl-sn-glycerol-3-phosphate acyltransferase epsilon (AGPAT5, Q9NUQ2); Phosphatidate cytidylyltransferase 2 (CDS2, O95674); CDP-diacylglycerol--glycerol-3-phosphate 3-phosphatidyltransferase, mitochondrial (PGS1, Q32NB8); Phosphatidylglycerophosphatase and protein-tyrosine phosphatase 1 (PTPMT1, Q8WUK0); Cardiolipin synthase (CRLS1, Q9UJA2); Glycerol-3-phosphate acyltransferase

Genes in the diagram:
GPAM

Metabolites:
CDP-DG(a-15:0/a-15:0); Coenzyme A; Cytidine monophosphate; Cytidine triphosphate; Decanoyl-CoA; Dihydroxyacetone phosphate; Glycerol 3-phosphate; Hydrogen Ion; LysoPA(10:0/0:0); NAD; NADH; PG(16:0/16:0); Phosphate; Pyrophosphate; Undecanoyl-CoA; Water

Description:
Cardiolipin (CL) is an important component of the inner mitochondrial membrane where it constitutes about 20% of the total lipid composition. It is essential for the optimal function of numerous enzymes that are involved in mitochondrial energy metabolism (Wikipedia). Cardiolipin biosynthesis occurs mainly in the mitochondria, but there also exists an alternative synthesis route for CDP-diacylglycerol that takes place in the endoplasmic reticulum. This second route may supplement this pathway. All membrane-localized enzymes are coloured dark green in the image. First, dihydroxyacetone phosphate (or glycerone phosphate) from glycolysis is used by the cytosolic enzyme glycerol-3-phosphate dehydrogenase [NAD(+)] to synthesize sn-glycerol 3-phosphate. Second, the mitochondrial outer membrane enzyme glycerol-3-phosphate acyltransferase esterifies an acyl-group to the sn-1 position of sn-glycerol 3-phosphate to form 1-acyl-sn-glycerol 3-phosphate (lysophosphatidic acid or LPA). Third, the enzyme 1-acyl-sn-glycerol-3-phosphate acyltransferase converts LPA into phosphatidic acid (PA or 1,2-diacyl-sn-glycerol 3-phosphate) by esterifying an acyl-group to the sn-2 position of the glycerol backbone. PA is then transferred to the inner mitochondrial membrane to continue cardiolipin synthesis. Fourth, magnesium-dependent phosphatidate cytidylyltransferase catalyzes the conversion of PA into CDP-diacylglycerol. Fifth, CDP-diacylglycerol--glycerol-3-phosphate 3-phosphatidyltransferase synthesizes phosphatidylglycerophosphate (PGP). Sixth, phosphatidylglycerophosphatase and protein-tyrosine phosphatase dephosphorylates PGP to form phosphatidylglycerol (PG). Last, cardiolipin synthase catalyzes the synthesis of cardiolipin by transferring a phosphatidyl group from a second CDP-diacylglycerol to PG. It requires a divalent metal cation cofactor.

References:
PMID 16678169, PMID 21173190, PMID 22409430, PMID 16460752, PMID 24549054, PMID 7772607, PMID 14702039, PMID 17974005